Pseudomonas_aeruginosa_PA7_SEED_model (liaochen1988/Source_code_for_Pseudomonas_Metabolomics_Paper): Reactions with no subsystem (part 2 of 3)
Organism: Pseudomonas paraeruginosa PA7
427 reactions and 320 genes.

137. fumarate reductase (rxn08527_c0), EC 1.3.99.1
   Fumarate + Menaquinol 8 ⇌ Succinate + Menaquinone 8  (cytosol_0)
   Genes: fig|287.6657.peg.3640 or (unknown gene and fig|287.6657.peg.3642 and unknown genes and fig|287.6657.peg.3641) or (fig|287.6657.peg.3640 and fig|287.6657.peg.3639)

138. fumarate reductase (rxn08528_c0), EC 1.3.99.1
   Fumarate + 2-Demethylmenaquinol 8 ⇌ Succinate + 2-Demethylmenaquinone 8  (cytosol_0)
   Genes: fig|287.6657.peg.3640 or (unknown gene and fig|287.6657.peg.3642 and unknown genes and fig|287.6657.peg.3641 and unknown gene) or (fig|287.6657.peg.3639 and fig|287.6657.peg.3640)

139. quinone reductase (rxn08976_c0), EC 1.6.5.2, 1.6.5.3
   NADH + H+ + 2-Demethylmenaquinone 8 → NAD + 2-Demethylmenaquinol 8  (cytosol_0)
   Genes: fig|287.6657.peg.3913 or fig|287.6657.peg.5102

140. Glycolate oxidase (rxn08657_c0)
   Glycolate + 2-Demethylmenaquinone 8 → Glyoxalate + 2-Demethylmenaquinol 8  (cytosol_0)
   Genes: fig|287.6657.peg.6031 and fig|287.6657.peg.6032 and fig|287.6657.peg.6033

141. aldehyde dehydrogenase (glyoxylate, NAD) (rxn05734_c0)
   H2O + NAD + Glyoxalate ⇌ NADH + 2 H+ + Oxalate  (cytosol_0)
   Genes: fig|287.6657.peg.5989 or fig|287.6657.peg.3260 or fig|287.6657.peg.310 or fig|287.6657.peg.3135 or fig|287.6657.peg.462 or fig|287.6657.peg.3856 or fig|287.6657.peg.1066

142. Glycolate oxidase (rxn08655_c0)
   Glycolate + Ubiquinone-8 ⇌ Glyoxalate + Ubiquinol-8  (cytosol_0)
   Genes: fig|287.6657.peg.6031 and fig|287.6657.peg.6032 and fig|287.6657.peg.6033

143. S-adenosylmethione:2-demethylmenaquinone methyltransferase (rxn10094_c0)
   2-Demethylmenaquinone 8 + S-Adenosyl-L-methionine → S-Adenosyl-homocysteine + Menaquinone 8 + H+  (cytosol_0)
   Genes: unknown gene

144. S-Adenosyl-L-methionine:calmodulin-L-lysine N6-methyltransferase (rxn06570_c0), EC 2.1.1.60
   S-Adenosyl-L-methionine + Calmodulin L-lysine ⇌ S-Adenosyl-homocysteine + H+ + Calmodulin N6-methyl-L-lysine  (cytosol_0)
   Genes: fig|287.6657.peg.1923

145. S adenosyl L methionine E prop 1 ene 1 2 3 tricarboxylate 2 O methyltransferase (rxn04016_c0), EC 2.1.1.144
   S-Adenosyl-L-methionine + trans-Aconitate ⇌ S-Adenosyl-homocysteine + (E)-3-(Methoxycarbonyl)pent-2-enedioate  (cytosol_0)
   Genes: fig|287.6657.peg.2622

146. NADH dehydrogenase (menaquinone-8 & 0 protons) (rxn08971_c0), EC 1.6.5.3
   NADH + H+ + Menaquinone 8 → NAD + Menaquinol 8  (cytosol_0)
   Genes: fig|287.6657.peg.5102 or fig|287.6657.peg.3913

147. Malate dehydrogenase (menaquinone 8 as acceptor) (rxn08901_c0), EC 1.1.99.16
   L-Malate + Menaquinone 8 → Oxaloacetate + Menaquinol 8  (cytosol_0)
   Genes: fig|287.6657.peg.1647 or fig|287.6657.peg.5212

148. L-Lactate dehydrogenase (menaquinone) (rxn08793_c0), EC 1.1.2.3
   L-Lactate + Menaquinone 8 → Pyruvate + Menaquinol 8  (cytosol_0)
   Genes: fig|287.6657.peg.2832 or fig|287.6657.peg.5409

149. 2-Acetolactate pyruvate-lyase (carboxylating) (rxn02185_c0), EC 2.2.1.6
   TPP + ALCTT ⇌ Pyruvate + 2-Hydroxyethyl-ThPP  (cytosol_0)
   Genes: fig|287.6657.peg.5329 and fig|287.6657.peg.5330

150. (S)-2-Aceto-2-hydroxybutanoate pyruvate-lyase (carboxylating) (rxn03194_c0), EC 2.2.1.6
   2-Oxobutyrate + 2-Hydroxyethyl-ThPP ⇌ TPP + 2-Aceto-2-hydroxybutanoate  (cytosol_0)
   Genes: fig|287.6657.peg.5329 and fig|287.6657.peg.5330

151. Glycolate oxidase (rxn08656_c0)
   Glycolate + Menaquinone 8 → Glyoxalate + Menaquinol 8  (cytosol_0)
   Genes: fig|287.6657.peg.6032 and fig|287.6657.peg.6033 and fig|287.6657.peg.6031

152. Lysophospholipase L2 (2-acylglycerophosphotidate, n-C16:0) (rxn08820_c0), EC 3.1.1.5
   H2O + 2-hexadecanoyl-sn-glycerol 3-phosphate ⇌ 2 H+ + Glycerol-3-phosphate + Palmitate  (cytosol_0)
   Genes: fig|287.6657.peg.1791 or fig|287.6657.peg.404

153. glycerol-3-phosphate acyltransferase (C14:0) (rxn08547_c0), EC 2.3.1.15
   Glycerol-3-phosphate + Myristoyl-ACP → ACP + 1-tetradecanoyl-sn-glycerol 3-phosphate  (cytosol_0)
   Genes: fig|287.6657.peg.1442

154. myristoyl-1-acylglycerol-3-phosphate O-acyltransferase (rxn10212_c0), EC 2.3.1.51
   H+ + Myristoyl-CoA + 1-tetradecanoyl-sn-glycerol 3-phosphate → CoA + 1,2-ditetradecanoyl-sn-glycerol 3-phosphate  (cytosol_0)
   Genes: fig|287.6657.peg.453

155. CDP-diacylglycerol synthetase (n-C14:0) (rxn08307_c0), EC 2.7.7.41
   CTP + 1,2-ditetradecanoyl-sn-glycerol 3-phosphate ⇌ PPi + H+ + CDP-1,2-ditetradecanoylglycerol  (cytosol_0)
   Genes: fig|287.6657.peg.2655 or fig|287.6657.peg.1464

156. Phosphatidylserine syntase (n-C14:0) (rxn09206_c0), EC 2.7.8.8
   L-Serine + CDP-1,2-ditetradecanoylglycerol → CMP + 2 H+ + phosphatidylserine ditetradecanoyl  (cytosol_0)
   Genes: fig|287.6657.peg.5327

157. Phosphatidylserine decarboxylase (n-C14:0) (rxn09198_c0), EC 4.1.1.65
   2 H+ + phosphatidylserine ditetradecanoyl ⇌ CO2 + phosphatidylethanolamine ditetradecanoyl  (cytosol_0)
   Genes: fig|287.6657.peg.5596

158. Phosphatidylglycerol synthase (n-C14:0) (rxn09109_c0), EC 2.7.8.5
   Glycerol-3-phosphate + CDP-1,2-ditetradecanoylglycerol ⇌ CMP + Phosphatidylglycerophosphate ditetradecanoyl  (cytosol_0)
   Genes: fig|287.6657.peg.2571

159. phosphatidylglycerol phosphate phosphatase (n-C14:0) (rxn09102_c0), EC 3.1.3.27
   H2O + Phosphatidylglycerophosphate ditetradecanoyl → Phosphate + H+ + Phosphatidylglycerol ditetradecanoyl  (cytosol_0)
   Genes: fig|287.6657.peg.1035

160. diacylglycerol kinase (n-C14:0) (rxn08295_c0), EC 2.7.1.107
   ATP + 1,2-Diacyl-sn-glycerol ditetradecanoyl ⇌ ADP + 1,2-ditetradecanoyl-sn-glycerol 3-phosphate  (cytosol_0)
   Genes: fig|287.6657.peg.1512

161. Lysophospholipase L1 (2-acylglycerophosphotidate, n-C14:0) (periplasm) (rxn08797_c0), EC 3.1.1.5
   H2O + 1-tetradecanoyl-sn-glycerol 3-phosphate ⇌ H+ + Glycerol-3-phosphate + Myristic acid  (cytosol_0)
   Genes: fig|287.6657.peg.404 or fig|287.6657.peg.1791

162. glycerol-3-phosphate acyltransferase (C18:1) (rxn08552_c0), EC 2.3.1.15
   2 H+ + Glycerol-3-phosphate + Octadecenoyl-ACP → ACP + 1-octadec-11-enoyl-sn-glycerol 3-phosphate  (cytosol_0)
   Genes: fig|287.6657.peg.1442

163. 1-octadec-7-enoyl-sn-glycerol 3-phosphate O-acyltransferase (n-C18:1) (rxn08089_c0), EC 2.3.1.51
   H+ + Octadecenoyl-ACP + 1-octadec-11-enoyl-sn-glycerol 3-phosphate → ACP + 1,2-dioctadec-11-enoyl-sn-glycerol 3-phosphate  (cytosol_0)
   Genes: fig|287.6657.peg.453

164. diacylglycerol kinase (n-C18:1) (rxn08300_c0), EC 2.7.1.107
   ATP + 1,2-Diacyl-sn-glycerol dioctadec-11-enoyl ⇌ ADP + 1,2-dioctadec-11-enoyl-sn-glycerol 3-phosphate  (cytosol_0)
   Genes: fig|287.6657.peg.1512

165. CDP-diacylglycerol synthetase (n-C18:1) (rxn08312_c0), EC 2.7.7.41
   CTP + 1,2-dioctadec-11-enoyl-sn-glycerol 3-phosphate ⇌ PPi + H+ + CDP-1,2-dioctadec-11-enoylglycerol  (cytosol_0)
   Genes: fig|287.6657.peg.2655 or fig|287.6657.peg.1464

166. Phosphatidylserine syntase (n-C18:1) (rxn09211_c0), EC 2.7.8.8
   L-Serine + CDP-1,2-dioctadec-11-enoylglycerol → CMP + 2 H+ + phosphatidylserine dioctadec-11-enoyl  (cytosol_0)
   Genes: fig|287.6657.peg.5327

167. Phosphatidylserine decarboxylase (n-C18:1) (rxn09203_c0), EC 4.1.1.65
   2 H+ + phosphatidylserine dioctadec-11-enoyl ⇌ CO2 + phosphatidylethanolamine dioctadec-11-enoyl  (cytosol_0)
   Genes: fig|287.6657.peg.5596

168. Phosphatidylglycerol synthase (n-C14:1) (rxn09110_c0), EC 2.7.8.5
   Glycerol-3-phosphate + CDP-1,2-ditetradec-7-enoylglycerol ⇌ CMP + Phosphatidylglycerophosphate ditetradec-7-enoyl  (cytosol_0)
   Genes: fig|287.6657.peg.2571

169. phosphatidylglycerol phosphate phosphatase (n-C14:1) (rxn09103_c0), EC 3.1.3.27
   H2O + Phosphatidylglycerophosphate ditetradec-7-enoyl → Phosphate + H+ + Phosphatidylglycerol ditetradec-7-enoyl  (cytosol_0)
   Genes: fig|287.6657.peg.1035

170. Lysophospholipase L2 (2-acylglycerophosphotidate, n-C14:0) (rxn08818_c0), EC 3.1.1.5
   H2O + 2-tetradecanoyl-sn-glycerol 3-phosphate ⇌ 2 H+ + Glycerol-3-phosphate + Myristic acid  (cytosol_0)
   Genes: fig|287.6657.peg.1791 or fig|287.6657.peg.404

171. glycerol-3-phosphate acyltransferase (C14:1) (rxn08548_c0), EC 2.3.1.15
   2 H+ + Glycerol-3-phosphate + Tetradecenoyl-ACP → ACP + 1-tetradec-7-enoyl-sn-glycerol 3-phosphate  (cytosol_0)
   Genes: fig|287.6657.peg.1442

172. Lysophospholipase L1 (2-acylglycerophosphotidate, n-C14:1) (periplasm) (rxn08798_c0), EC 3.1.1.5
   H2O + 1-tetradec-7-enoyl-sn-glycerol 3-phosphate → 2 H+ + Glycerol-3-phosphate + tetradecenoate  (cytosol_0)
   Genes: fig|287.6657.peg.1791 or fig|287.6657.peg.404

173. glycerol 3 phosphate acyl coa acyltransferase 16 0 (rxn10202_c0), EC 2.3.1.15
   H+ + Glycerol-3-phosphate + Palmitoyl-CoA → CoA + 1-hexadecanoyl-sn-glycerol 3-phosphate  (cytosol_0)
   Genes: fig|287.6657.peg.1442

174. 1-hexadecanoyl-sn-glycerol 3-phosphate O-acyltransferase (n-C16:0) (rxn08086_c0), EC 2.3.1.51
   H+ + Palmitoyl-ACP + 1-hexadecanoyl-sn-glycerol 3-phosphate → ACP + 1,2-dihexadecanoyl-sn-glycerol 3-phosphate  (cytosol_0)
   Genes: fig|287.6657.peg.453

175. diacylglycerol kinase (n-C16:0) (rxn08297_c0), EC 2.7.1.107
   ATP + 1,2-Diacyl-sn-glycerol dihexadecanoyl ⇌ ADP + 1,2-dihexadecanoyl-sn-glycerol 3-phosphate  (cytosol_0)
   Genes: fig|287.6657.peg.1512

176. CDP-diacylglycerol synthetase (n-C16:0) (rxn08309_c0), EC 2.7.7.41
   CTP + 1,2-dihexadecanoyl-sn-glycerol 3-phosphate ⇌ PPi + H+ + CDP-1,2-dihexadecanoylglycerol  (cytosol_0)
   Genes: fig|287.6657.peg.2655 or fig|287.6657.peg.1464

177. Phosphatidylserine syntase (n-C16:0) (rxn09208_c0), EC 2.7.8.8
   L-Serine + CDP-1,2-dihexadecanoylglycerol → CMP + 2 H+ + phosphatidylserine dihexadecanoyl  (cytosol_0)
   Genes: fig|287.6657.peg.5327

178. Phosphatidylserine decarboxylase (n-C16:0) (rxn09200_c0), EC 4.1.1.65
   2 H+ + phosphatidylserine dihexadecanoyl ⇌ CO2 + phosphatidylethanolamine dihexadecanoyl  (cytosol_0)
   Genes: fig|287.6657.peg.5596

179. palmitoyl-1-acylglycerol-3-phosphate O-acyltransferase (rxn10211_c0), EC 2.3.1.51
   Palmitoyl-CoA + 1-hexadecanoyl-sn-glycerol 3-phosphate → CoA + 1,2-dihexadecanoyl-sn-glycerol 3-phosphate  (cytosol_0)
   Genes: fig|287.6657.peg.453

180. glycerol-3-phosphate acyltransferase (C16:1) (rxn08550_c0), EC 2.3.1.15
   2 H+ + Glycerol-3-phosphate + Hexadecenoyl-ACP → ACP + 1-hexadec-9-enoyl-sn-glycerol 3-phosphate  (cytosol_0)
   Genes: fig|287.6657.peg.1442

181. 1-hexadec-7-enoyl-sn-glycerol 3-phosphate O-acyltransferase (n-C16:1) (rxn08087_c0), EC 2.3.1.51
   H+ + Hexadecenoyl-ACP + 1-hexadec-9-enoyl-sn-glycerol 3-phosphate → ACP + 1,2-dihexadec-9-enoyl-sn-glycerol 3-phosphate  (cytosol_0)
   Genes: fig|287.6657.peg.453

182. CDP-diacylglycerol synthetase (n-C16:1) (rxn08310_c0), EC 2.7.7.41
   CTP + 1,2-dihexadec-9-enoyl-sn-glycerol 3-phosphate ⇌ PPi + H+ + CDP-1,2-dihexadec-9-enoylglycerol  (cytosol_0)
   Genes: fig|287.6657.peg.2655 or fig|287.6657.peg.1464

183. Phosphatidylserine syntase (n-C16:1) (rxn09209_c0), EC 2.7.8.8
   L-Serine + CDP-1,2-dihexadec-9-enoylglycerol → CMP + 2 H+ + phosphatidylserine dihexadec-9-enoyl  (cytosol_0)
   Genes: fig|287.6657.peg.5327

184. Phosphatidylserine decarboxylase (n-C16:1) (rxn09201_c0), EC 4.1.1.65
   2 H+ + phosphatidylserine dihexadec-9-enoyl ⇌ CO2 + phosphatidylethanolamine dihexadec-9enoyl  (cytosol_0)
   Genes: fig|287.6657.peg.5596

185. Phosphatidylglycerol synthase (n-C16:1) (rxn09112_c0), EC 2.7.8.5
   Glycerol-3-phosphate + CDP-1,2-dihexadec-9-enoylglycerol ⇌ CMP + Phosphatidylglycerophosphate dihexadec-9-enoyl  (cytosol_0)
   Genes: fig|287.6657.peg.2571

186. phosphatidylglycerol phosphate phosphatase (n-C16:1) (rxn09105_c0), EC 3.1.3.27
   H2O + Phosphatidylglycerophosphate dihexadec-9-enoyl → Phosphate + H+ + Phosphatidylglycerol dihexadec-9-enoyl  (cytosol_0)
   Genes: fig|287.6657.peg.1035

187. diacylglycerol kinase (n-C16:1) (rxn08298_c0), EC 2.7.1.107
   ATP + 1,2-Diacyl-sn-glycerol dihexadec-9-enoyl ⇌ ADP + 1,2-dihexadec-9-enoyl-sn-glycerol 3-phosphate  (cytosol_0)
   Genes: fig|287.6657.peg.1512

188. Lysophospholipase L1 (2-acylglycerophosphotidate, n-C16:1) (periplasm) (rxn08800_c0), EC 3.1.1.5
   H2O + 1-hexadec-9-enoyl-sn-glycerol 3-phosphate ⇌ 2 H+ + Glycerol-3-phosphate + hexadecenoate  (cytosol_0)
   Genes: fig|287.6657.peg.1791 or fig|287.6657.peg.404

189. glycerol-3-phosphate acyltransferase (C16:0) (rxn08549_c0), EC 2.3.1.15
   2 H+ + Glycerol-3-phosphate + Palmitoyl-ACP → ACP + 1-hexadecanoyl-sn-glycerol 3-phosphate  (cytosol_0)
   Genes: fig|287.6657.peg.1442

190. Lysophospholipase L1 (2-acylglycerophosphoethanolamine, n-C16:1) (periplasm) (rxn08807_c0), EC 3.1.1.5
   H2O + 1-Acyl-sn-glycero-3-phosphoethanolamine hexadec-9-enoyl ⇌ H+ + Glycerophosphoethanolamine + hexadecenoate  (cytosol_0)
   Genes: fig|287.6657.peg.404 or fig|287.6657.peg.1791

191. Lysophospholipase L2 (2-acylglycerophosphoethanolamine, n-C12:0) (rxn08838_c0), EC 3.1.1.5
   H2O + 2-Acyl-sn-glycero-3-phosphoethanolamine dodecanoyl ⇌ H+ + Glycerophosphoethanolamine + ddca  (cytosol_0)
   Genes: fig|287.6657.peg.404 or fig|287.6657.peg.1791

192. Lysophospholipase L1 (2-acylglycerophosphoethanolamine, n-C18:1) (periplasm) (rxn08809_c0), EC 3.1.1.5
   H2O + L-2-Lysophosphatidylethanolamine ⇌ H+ + Glycerophosphoethanolamine + octadecenoate  (cytosol_0)
   Genes: fig|287.6657.peg.1791 or fig|287.6657.peg.404

193. Lysophospholipase L2 (2-acylglycerophosphoethanolamine, n-C16:0) (rxn08841_c0), EC 3.1.1.5
   H2O + 2-Acyl-sn-glycero-3-phosphoethanolamine (n-C16:0) ⇌ H+ + Palmitate + Glycerophosphoethanolamine  (cytosol_0)
   Genes: fig|287.6657.peg.404 or fig|287.6657.peg.1791

194. Lysophospholipase L1 (2-acylglycerophosphoglycerol, n-C16:0) (periplasm) (rxn08813_c0), EC 3.1.1.5
   H2O + 1-Acyl-sn-glycero-3-phosphoglycerol hexadecanoyl ⇌ H+ + Palmitate + Glycerophosphoglycerol  (cytosol_0)
   Genes: fig|287.6657.peg.1791 or fig|287.6657.peg.404

195. Lysophospholipase L2 (2-acylglycerophosphoglycerol, n-C16:0) (rxn08848_c0), EC 3.1.1.5
   H2O + 2-Acyl-sn-glycero-3-phosphoglycerol hexadecanoyl ⇌ H+ + Palmitate + Glycerophosphoglycerol  (cytosol_0)
   Genes: fig|287.6657.peg.404 or fig|287.6657.peg.1791

196. Lysophospholipase L1 (2-acylglycerophosphoethanolamine, n-C16:0) (periplasm) (rxn08806_c0), EC 3.1.1.5
   H2O + 1-Acyl-sn-glycero-3-phosphoethanolamine hexadecanoyl ⇌ H+ + Palmitate + Glycerophosphoethanolamine  (cytosol_0)
   Genes: fig|287.6657.peg.1791 or fig|287.6657.peg.404

197. Lysophospholipase L2 (2-acylglycerophosphoethanolamine, n-C18:1) (rxn08844_c0), EC 3.1.1.5
   H2O + 2-Acyl-sn-glycero-3-phosphoethanolamine octadec-11-enoyl ⇌ H+ + Glycerophosphoethanolamine + octadecenoate  (cytosol_0)
   Genes: fig|287.6657.peg.1791 or fig|287.6657.peg.404

198. Lysophospholipase L2 (2-acylglycerophosphoethanolamine, n-C14:0) (rxn08839_c0), EC 3.1.1.5
   H2O + 2-Acyl-sn-glycero-3-phosphoethanolamine tetradecanoyl ⇌ H+ + Glycerophosphoethanolamine + Myristic acid  (cytosol_0)
   Genes: fig|287.6657.peg.1791 or fig|287.6657.peg.404

199. Lysophospholipase L2 (2-acylglycerophosphoethanolamine, n-C18:0) (rxn08843_c0), EC 3.1.1.5
   H2O + 2-Acyl-sn-glycero-3-phosphoethanolamine (n-C18:0) ⇌ H+ + Glycerophosphoethanolamine + ocdca  (cytosol_0)
   Genes: fig|287.6657.peg.1791 or fig|287.6657.peg.404

200. Lysophospholipase L1 (2-acylglycerophosphoethanolamine, n-C14:0) (periplasm) (rxn08804_c0), EC 3.1.1.5
   H2O + 1-Acyl-sn-glycero-3-phosphoethanolamine tetradecanoyl ⇌ H+ + Glycerophosphoethanolamine + Myristic acid  (cytosol_0)
   Genes: fig|287.6657.peg.1791 or fig|287.6657.peg.404

201. Lysophospholipase L1 (2-acylglycerophosphoethanolamine, n-C12:0) (periplasm) (rxn08803_c0), EC 3.1.1.5
   H2O + 1-Acyl-sn-glycero-3-phosphoethanolamine dodecanoyl ⇌ H+ + Glycerophosphoethanolamine + ddca  (cytosol_0)
   Genes: fig|287.6657.peg.1791 or fig|287.6657.peg.404

202. Lysophospholipase L1 (2-acylglycerophosphoethanolamine, n-C14:1) (periplasm) (rxn08805_c0), EC 3.1.1.5
   H2O + 1-Acyl-sn-glycero-3-phosphoethanolamine tetradec-7-enoyl ⇌ H+ + Glycerophosphoethanolamine + tetradecenoate  (cytosol_0)
   Genes: fig|287.6657.peg.1791 or fig|287.6657.peg.404

203. Lysophospholipase L2 (2-acylglycerophosphoethanolamine, n-C16:1) (rxn08842_c0), EC 3.1.1.5
   H2O + 2-Acyl-sn-glycero-3-phosphoethanolamine hexadec-9-enoyl ⇌ H+ + Glycerophosphoethanolamine + hexadecenoate  (cytosol_0)
   Genes: fig|287.6657.peg.404 or fig|287.6657.peg.1791

204. Lysophospholipase L1 (2-acylglycerophosphoglycerol, n-C16:1) (periplasm) (rxn08814_c0), EC 3.1.1.5
   H2O + 1-Acyl-sn-glycero-3-phosphoglycerol hexadec-9-enoyl ⇌ H+ + Glycerophosphoglycerol + hexadecenoate  (cytosol_0)
   Genes: fig|287.6657.peg.1791 or fig|287.6657.peg.404

205. Glycerophosphodiester phosphodiesterase (Glycerophosphoglycerol) (rxn08669_c0), EC 3.1.4.46
   H2O + Glycerophosphoglycerol → H+ + Glycerol-3-phosphate + Glycerol  (cytosol_0)
   Genes: fig|287.6657.peg.2129 or fig|287.6657.peg.5432

206. Lysophospholipase L2 (2-acylglycerophosphoglycerol, n-C12:0) (rxn08845_c0), EC 3.1.1.5
   H2O + 2-Acyl-sn-glycero-3-phosphoglycerol dodecanoyl ⇌ H+ + ddca + Glycerophosphoglycerol  (cytosol_0)
   Genes: fig|287.6657.peg.404 or fig|287.6657.peg.1791

207. Lysophospholipase L1 (2-acylglycerophosphoglycerol, n-C12:0) (periplasm) (rxn08810_c0), EC 3.1.1.5
   H2O + 1-Acyl-sn-glycero-3-phosphoglycerol dodecanoyl ⇌ H+ + ddca + Glycerophosphoglycerol  (cytosol_0)
   Genes: fig|287.6657.peg.1791 or fig|287.6657.peg.404

208. Lysophospholipase L1 (2-acylglycerophosphoglycerol, n-C18:0) (periplasm) (rxn08815_c0), EC 3.1.1.5
   H2O + 1-Acyl-sn-glycero-3-phosphoglycerol octadecanoyl ⇌ H+ + ocdca + Glycerophosphoglycerol  (cytosol_0)
   Genes: fig|287.6657.peg.404 or fig|287.6657.peg.1791

209. Lysophospholipase L2 (2-acylglycerophosphoglycerol, n-C18:0) (rxn08850_c0), EC 3.1.1.5
   H2O + 2-Acyl-sn-glycero-3-phosphoglycerol octadecanoyl ⇌ H+ + ocdca + Glycerophosphoglycerol  (cytosol_0)
   Genes: fig|287.6657.peg.404 or fig|287.6657.peg.1791

210. Lysophospholipase L1 (2-acylglycerophosphoglycerol, n-C14:1) (periplasm) (rxn08812_c0), EC 3.1.1.5
   H2O + 1-Acyl-sn-glycero-3-phosphoglycerol tetradec-7-enoyl ⇌ H+ + Glycerophosphoglycerol + tetradecenoate  (cytosol_0)
   Genes: fig|287.6657.peg.404 or fig|287.6657.peg.1791

211. Lysophospholipase L2 (2-acylglycerophosphoglycerol, n-C14:0) (rxn08846_c0), EC 3.1.1.5
   H2O + 2-Acyl-sn-glycero-3-phosphoglycerol tetradecanoyl ⇌ H+ + Glycerophosphoglycerol + Myristic acid  (cytosol_0)
   Genes: fig|287.6657.peg.404 or fig|287.6657.peg.1791

212. Lysophospholipase L2 (2-acylglycerophosphoglycerol, n-C18:1) (rxn08851_c0), EC 3.1.1.5
   H2O + 2-Acyl-sn-glycero-3-phosphoglycerol octadec-11-enoyl ⇌ H+ + Glycerophosphoglycerol + octadecenoate  (cytosol_0)
   Genes: fig|287.6657.peg.1791 or fig|287.6657.peg.404

213. Lysophospholipase L1 (2-acylglycerophosphoglycerol, n-C14:0) (periplasm) (rxn08811_c0), EC 3.1.1.5
   H2O + 1-Acyl-sn-glycero-3-phosphoglycerol tetradecanoyl ⇌ H+ + Glycerophosphoglycerol + Myristic acid  (cytosol_0)
   Genes: fig|287.6657.peg.404 or fig|287.6657.peg.1791

214. Lysophospholipase L1 (2-acylglycerophosphoglycerol, n-C18:1) (periplasm) (rxn08816_c0), EC 3.1.1.5
   H2O + 1-Acyl-sn-glycero-3-phosphoglycerol octadec-11-enoyl ⇌ H+ + Glycerophosphoglycerol + octadecenoate  (cytosol_0)
   Genes: fig|287.6657.peg.1791 or fig|287.6657.peg.404

215. Lysophospholipase L2 (2-acylglycerophosphoglycerol, n-C16:1) (rxn08849_c0), EC 3.1.1.5
   H2O + 2-Acyl-sn-glycero-3-phosphoglycerol hexadec-9-enoyl ⇌ H+ + Glycerophosphoglycerol + hexadecenoate  (cytosol_0)
   Genes: fig|287.6657.peg.1791 or fig|287.6657.peg.404

216. fatty-acid--CoA ligase (hexadecenoate), peroxisomal (rxn09450_c0)
   ATP + CoA + hexadecenoate → PPi + AMP + Hexadecenoyl-CoA  (cytosol_0)
   Genes: fig|287.6657.peg.3953 or fig|287.6657.peg.1224 or fig|287.6657.peg.3604 or fig|287.6657.peg.1793 or fig|287.6657.peg.1792

217. fatty-acid--CoA ligase (octadecenoate) (rxn09448_c0)
   ATP + CoA + octadecenoate → PPi + AMP + Octadecenoyl-CoA  (cytosol_0)
   Genes: fig|287.6657.peg.3953 or fig|287.6657.peg.1793 or fig|287.6657.peg.1224 or fig|287.6657.peg.3604 or fig|287.6657.peg.1792

218. 1-tetradec-7-enoyl-sn-glycerol 3-phosphate O-acyltransferase (n-C14:1) (rxn08085_c0), EC 2.3.1.51
   H+ + Tetradecenoyl-ACP + 1-tetradec-7-enoyl-sn-glycerol 3-phosphate → ACP + 1,2-ditetradec-7-enoyl-sn-glycerol 3-phosphate  (cytosol_0)
   Genes: fig|287.6657.peg.453

219. diacylglycerol kinase (n-C14:1) (rxn08296_c0), EC 2.7.1.107
   ATP + 1,2-Diacyl-sn-glycerol ditetradec-7-enoyl ⇌ ADP + 1,2-ditetradec-7-enoyl-sn-glycerol 3-phosphate  (cytosol_0)
   Genes: fig|287.6657.peg.1512

220. CDP-diacylglycerol synthetase (n-C14:1) (rxn08308_c0), EC 2.7.7.41
   CTP + 1,2-ditetradec-7-enoyl-sn-glycerol 3-phosphate ⇌ PPi + H+ + CDP-1,2-ditetradec-7-enoylglycerol  (cytosol_0)
   Genes: fig|287.6657.peg.1464 or fig|287.6657.peg.2655

221. Phosphatidylserine syntase (n-C14:1) (rxn09207_c0), EC 2.7.8.8
   L-Serine + CDP-1,2-ditetradec-7-enoylglycerol → CMP + 2 H+ + phosphatidylserine ditetradec-7-enoyl  (cytosol_0)
   Genes: fig|287.6657.peg.5327

222. Phosphatidylserine decarboxylase (n-C14:1) (rxn09199_c0), EC 4.1.1.65
   2 H+ + phosphatidylserine ditetradec-7-enoyl ⇌ CO2 + phosphatidylethanolamine ditetradec-7-enoyl  (cytosol_0)
   Genes: fig|287.6657.peg.5596

223. 1-octadecanoyl-sn-glycerol 3-phosphate O-acyltransferase (n-C18:0) (rxn08088_c0), EC 2.3.1.51
   2 H+ + Octadecanoyl-ACP + 1-octadecanoyl-sn-glycerol 3-phosphate → ACP + 1,2-dioctadecanoyl-sn-glycerol 3-phosphate  (cytosol_0)
   Genes: fig|287.6657.peg.453

224. 7-methyl-octanoyl-ACP:malonyl-[acyl-carrier-protein] C-acyltransferase (decarboxylating) (rxn05392_c0), EC 2.3.1.0
   Malonyl-acyl-carrierprotein- + 7-methyl-octanoyl-ACP → CO2 + ACP + 9-methyl-3-oxo-decanoyl-ACP  (cytosol_0)
   Genes: unknown gene and (fig|287.6657.peg.3958 or fig|287.6657.peg.2156)

225. 9-methyl-3-oxo-decanoyl-ACP:NADP+ oxidoreductase (rxn05393_c0), EC 1.1.1.0
   H+ + 9-methyl-3-oxo-decanoyl-ACP + NADPH → NADP + 9-methyl-3-hydroxy-decanoyl-ACP  (cytosol_0)
   Genes: unknown gene

226. 9-methyl-3-hydroxy-decanoyl-ACP hydro-lyase (rxn05394_c0), EC 4.2.1.0
   9-methyl-3-hydroxy-decanoyl-ACP → H2O + 9-methyl-trans-dec-2-enoyl-ACP  (cytosol_0)
   Genes: unknown gene

227. 9-methyl-trans-dec-2-enoyl-ACP:NAD+ oxidoreductase (A-specific) (rxn05441_c0), EC 1.3.1.0
   NADH + H+ + 9-methyl-trans-dec-2-enoyl-ACP → NAD + 9-methyl-decanoyl-ACP  (cytosol_0)
   Genes: fig|287.6657.peg.3442

228. 9-methyl-decanoyl-ACP:malonyl-[acyl-carrier-protein] C-acyltransferase (decarboxylating) (rxn05396_c0), EC 2.3.1.0
   Malonyl-acyl-carrierprotein- + 9-methyl-decanoyl-ACP → CO2 + ACP + 11-methyl-3-oxo-dodecanoyl-ACP  (cytosol_0)
   Genes: unknown gene and (fig|287.6657.peg.2156 or fig|287.6657.peg.3958)

229. 11-methyl-3-oxo-dodecanoyl-ACP:NADP+ oxidoreductase (rxn05397_c0), EC 1.1.1.0
   11-methyl-3-oxo-dodecanoyl-ACP + NADPH + H+ → NADP + 11-methyl-3-hydroxy-dodecanoyl-ACP  (cytosol_0)
   Genes: unknown gene

230. 11-methyl-3-hydroxy-dodecanoyl-ACP hydro-lyase (rxn05398_c0), EC 4.2.1.0
   11-methyl-3-hydroxy-dodecanoyl-ACP → H2O + 11-methyl-trans-dodec-2-enoyl-ACP  (cytosol_0)
   Genes: unknown gene

231. 11-methyl-trans-dodec-2-enoyl-ACP:NAD+ oxidoreductase (A-specific) (rxn05442_c0), EC 1.3.1.0
   NADH + H+ + 11-methyl-trans-dodec-2-enoyl-ACP → NAD + 11-methyl-dodecanoyl-ACP  (cytosol_0)
   Genes: fig|287.6657.peg.3442

232. 11-methyl-dodecanoyl-ACP:malonyl-[acyl-carrier-protein] C-acyltransferase (decarboxylating) (rxn05400_c0), EC 2.3.1.0
   Malonyl-acyl-carrierprotein- + 11-methyl-dodecanoyl-ACP → CO2 + ACP + 13-methyl-3-oxo-tetra-decanoyl-ACP  (cytosol_0)
   Genes: (fig|287.6657.peg.3958 or fig|287.6657.peg.2156) and unknown gene

233. 13-methyl-3-oxo-tetra-decanoyl-ACP:NADP+ oxidoreductase (rxn05401_c0), EC 1.1.1.0
   H+ + 13-methyl-3-oxo-tetra-decanoyl-ACP + NADPH → 13-methyl-3-hydroxy-tetra-decanoyl-ACP + NADP  (cytosol_0)
   Genes: unknown gene

234. 13-methyl-3-hydroxy-tetra-decanoyl-ACP hydro-lyase (rxn05402_c0), EC 4.2.1.0
   13-methyl-3-hydroxy-tetra-decanoyl-ACP → 13-methyl-trans-tetra-dec-2-enoyl-ACP + H2O  (cytosol_0)
   Genes: unknown gene

235. 13-methyl-trans-tetra-dec-2-enoyl-ACP:NAD+ oxidoreductase (A-specific) (rxn05443_c0), EC 1.3.1.0
   NADH + H+ + 13-methyl-trans-tetra-dec-2-enoyl-ACP → NAD + 13-methyl-tetra-decanoyl-ACP  (cytosol_0)
   Genes: fig|287.6657.peg.3442

236. 13-methyl-tetra-decanoyl-ACP:malonyl-[acyl-carrier-protein] C-acyltransferase (decarboxylating) (rxn05404_c0), EC 2.3.1.0
   Malonyl-acyl-carrierprotein- + 13-methyl-tetra-decanoyl-ACP → CO2 + ACP + 15-methyl-3-oxo-hexa-decanoyl-ACP  (cytosol_0)
   Genes: unknown gene and (fig|287.6657.peg.2156 or fig|287.6657.peg.3958)

237. 15-methyl-3-oxo-hexa-decanoyl-ACP:NADP+ oxidoreductase (rxn05405_c0), EC 1.1.1.0
   H+ + NADPH + 15-methyl-3-oxo-hexa-decanoyl-ACP → NADP + 15-methyl-3-hydroxy-hexa-decanoyl-ACP  (cytosol_0)
   Genes: unknown gene

238. 15-methyl-3-hydroxy-hexa-decanoyl-ACP hydro-lyase (rxn05406_c0), EC 4.2.1.0
   15-methyl-3-hydroxy-hexa-decanoyl-ACP → 15-methyl-trans-hexa-dec-2-enoyl-ACP + H2O  (cytosol_0)
   Genes: unknown gene

239. 15-methyl-trans-hexa-dec-2-enoyl-ACP:NAD+ oxidoreductase (A-specific) (rxn05444_c0), EC 1.3.1.0
   NADH + H+ + 15-methyl-trans-hexa-dec-2-enoyl-ACP → NAD + 15-methyl-hexa-decanoyl-ACP  (cytosol_0)
   Genes: fig|287.6657.peg.3442

240. 6-methyl-octanoyl-ACP:malonyl-[acyl-carrier-protein] C-acyltransferase (decarboxylating) (rxn05367_c0), EC 2.3.1.0
   Malonyl-acyl-carrierprotein- + 6-methyl-octanoyl-ACP → CO2 + ACP + 8-methyl-3-oxo-decanoyl-ACP  (cytosol_0)
   Genes: (fig|287.6657.peg.2156 or fig|287.6657.peg.3958) and unknown gene

241. 8-methyl-3-oxo-decanoyl-ACP:NADP+ oxidoreductase (rxn05368_c0), EC 1.1.1.0
   NADPH + 8-methyl-3-oxo-decanoyl-ACP + H+ → 8-methyl-3-hydroxy-decanoyl-ACP + NADP  (cytosol_0)
   Genes: unknown gene

242. 8-methyl-3-hydroxy-decanoyl-ACP hydro-lyase (rxn05369_c0), EC 4.2.1.0
   8-methyl-3-hydroxy-decanoyl-ACP → 8-methyl-trans-dec-2-enoyl-ACP + H2O  (cytosol_0)
   Genes: unknown gene

243. 8-methyl-trans-dec-2-enoyl-ACP:NAD+ oxidoreductase (A-specific) (rxn05435_c0), EC 1.3.1.0
   NADH + H+ + 8-methyl-trans-dec-2-enoyl-ACP → NAD + 8-methyl-decanoyl-ACP  (cytosol_0)
   Genes: fig|287.6657.peg.3442

244. 8-methyl-decanoyl-ACP:malonyl-[acyl-carrier-protein] C-acyltransferase (decarboxylating) (rxn05371_c0), EC 2.3.1.0
   Malonyl-acyl-carrierprotein- + 8-methyl-decanoyl-ACP → CO2 + ACP + 10-methyl-3-oxo-dodecanoyl-ACP  (cytosol_0)
   Genes: (fig|287.6657.peg.3958 or fig|287.6657.peg.2156) and unknown gene

245. 10-methyl-3-oxo-dodecanoyl-ACP:NADP+ oxidoreductase (rxn05372_c0), EC 1.1.1.0
   H+ + 10-methyl-3-oxo-dodecanoyl-ACP + NADPH → NADP + 10-methyl-3-hydroxy-dodecanoyl-ACP  (cytosol_0)
   Genes: unknown gene

246. 10-methyl-3-hydroxy-dodecanoyl-ACP hydro-lyase (rxn05373_c0), EC 4.2.1.0
   10-methyl-3-hydroxy-dodecanoyl-ACP → H2O + 10-methyl-trans-dodec-2-enoyl-ACP  (cytosol_0)
   Genes: unknown gene

247. 10-methyl-trans-dodec-2-enoyl-ACP:NAD+ oxidoreductase (A-specific) (rxn05436_c0), EC 1.3.1.0
   NADH + H+ + 10-methyl-trans-dodec-2-enoyl-ACP → NAD + 10-methyl-dodecanoyl-ACP  (cytosol_0)
   Genes: fig|287.6657.peg.3442

248. 10-methyl-dodecanoyl-ACP:malonyl-[acyl-carrier-protein] C-acyltransferase (decarboxylating) (rxn05375_c0), EC 2.3.1.0
   Malonyl-acyl-carrierprotein- + 10-methyl-dodecanoyl-ACP → CO2 + ACP + 12-methyl-3-oxo-tetra-decanoyl-ACP  (cytosol_0)
   Genes: unknown gene and (fig|287.6657.peg.3958 or fig|287.6657.peg.2156)

249. 12-methyl-3-oxo-tetra-decanoyl-ACP:NADP+ oxidoreductase (rxn05376_c0), EC 1.1.1.0
   NADPH + H+ + 12-methyl-3-oxo-tetra-decanoyl-ACP → 12-methyl-3-hydroxy-tetra-decanoyl-ACP + NADP  (cytosol_0)
   Genes: unknown gene

250. 12-methyl-3-hydroxy-tetra-decanoyl-ACP hydro-lyase (rxn05377_c0), EC 4.2.1.0
   12-methyl-3-hydroxy-tetra-decanoyl-ACP → 12-methyl-trans-tetra-dec-2-enoyl-ACP + H2O  (cytosol_0)
   Genes: unknown gene

251. 12-methyl-trans-tetra-dec-2-enoyl-ACP:NAD+ oxidoreductase (A-specific) (rxn05437_c0), EC 1.3.1.0
   NADH + H+ + 12-methyl-trans-tetra-dec-2-enoyl-ACP → NAD + 12-methyl-tetra-decanoyl-ACP  (cytosol_0)
   Genes: fig|287.6657.peg.3442

252. 12-methyl-tetra-decanoyl-ACP:malonyl-[acyl-carrier-protein] C-acyltransferase (decarboxylating) (rxn05379_c0), EC 2.3.1.0
   Malonyl-acyl-carrierprotein- + 12-methyl-tetra-decanoyl-ACP → CO2 + ACP + 14-methyl-3-oxo-hexa-decanoyl-ACP  (cytosol_0)
   Genes: unknown gene and (fig|287.6657.peg.3958 or fig|287.6657.peg.2156)

253. 14-methyl-3-oxo-hexa-decanoyl-ACP:NADP+ oxidoreductase (rxn05380_c0), EC 1.1.1.0
   H+ + 14-methyl-3-oxo-hexa-decanoyl-ACP + NADPH → 14-methyl-3-hydroxy-hexa-decanoyl-ACP + NADP  (cytosol_0)
   Genes: unknown gene

254. 14-methyl-3-hydroxy-hexa-decanoyl-ACP hydro-lyase (rxn05381_c0), EC 4.2.1.0
   14-methyl-3-hydroxy-hexa-decanoyl-ACP → 14-methyl-trans-hexa-dec-2-enoyl-ACP + H2O  (cytosol_0)
   Genes: unknown gene

255. 14-methyl-trans-hexa-dec-2-enoyl-ACP:NAD+ oxidoreductase (A-specific) (rxn05438_c0), EC 1.3.1.0
   NADH + H+ + 14-methyl-trans-hexa-dec-2-enoyl-ACP → NAD + 14-methyl-hexa-decanoyl-ACP  (cytosol_0)
   Genes: fig|287.6657.peg.3442

256. 4-methyl-pentanoyl-ACP:malonyl-[acyl-carrier-protein] C-acyltransferase (decarboxylating) (rxn05413_c0), EC 2.3.1.0
   Malonyl-acyl-carrierprotein- + 4-methyl-pentanoyl-ACP → CO2 + ACP + 6-methyl-3-oxo-heptanoyl-ACP  (cytosol_0)
   Genes: unknown gene and (fig|287.6657.peg.3958 or fig|287.6657.peg.2156)

257. 6-methyl-heptanoyl-ACP:malonyl-[acyl-carrier-protein] C-acyltransferase (decarboxylating) (rxn05417_c0), EC 2.3.1.0
   Malonyl-acyl-carrierprotein- + 6-methyl-heptanoyl-ACP → CO2 + ACP + 8-methyl-3-oxo-nonanoyl-ACP  (cytosol_0)
   Genes: unknown gene and (fig|287.6657.peg.2156 or fig|287.6657.peg.3958)

258. 12-methyl-tridecanoyl-ACP:malonyl-[acyl-carrier-protein] C-acyltransferase (decarboxylating) (rxn05429_c0), EC 2.3.1.0
   Malonyl-acyl-carrierprotein- + 12-methyl-tridecanoyl-ACP → CO2 + ACP + 14-methyl-3-oxo-pentadecanoyl-ACP  (cytosol_0)
   Genes: unknown gene and (fig|287.6657.peg.3958 or fig|287.6657.peg.2156)

259. 5-methyl-hexanoyl-ACP:malonyl-[acyl-carrier-protein] C-acyltransferase (decarboxylating) (rxn05388_c0), EC 2.3.1.0
   Malonyl-acyl-carrierprotein- + 5-methyl-hexanoyl-ACP → CO2 + ACP + 7-methyl-3-oxo-octanoyl-ACP  (cytosol_0)
   Genes: unknown gene and (fig|287.6657.peg.2156 or fig|287.6657.peg.3958)

260. 7-methyl-3-oxo-octanoyl-ACP:NADP+ oxidoreductase (rxn05389_c0), EC 1.1.1.0
   NADPH + H+ + 7-methyl-3-oxo-octanoyl-ACP → 7-methyl-3-hydroxy-octanoyl-ACP + NADP  (cytosol_0)
   Genes: unknown gene

261. 7-methyl-3-hydroxy-octanoyl-ACP hydro-lyase (rxn05390_c0), EC 4.2.1.0
   7-methyl-3-hydroxy-octanoyl-ACP → H2O + 7-methyl-trans-oct-2-enoyl-ACP  (cytosol_0)
   Genes: unknown gene

262. 7-methyl-trans-oct-2-enoyl-ACP:NAD+ oxidoreductase (A-specific) (rxn05440_c0), EC 1.3.1.0
   NADH + H+ + 7-methyl-trans-oct-2-enoyl-ACP → NAD + 7-methyl-octanoyl-ACP  (cytosol_0)
   Genes: fig|287.6657.peg.3442

263. 4-methyl-hexanoyl-ACP:malonyl-[acyl-carrier-protein] C-acyltransferase (decarboxylating) (rxn05363_c0), EC 2.3.1.0
   Malonyl-acyl-carrierprotein- + 4-methyl-hexanoyl-ACP → CO2 + ACP + 6-methyl-3-oxo-octanoyl-ACP  (cytosol_0)
   Genes: unknown gene and (fig|287.6657.peg.2156 or fig|287.6657.peg.3958)

264. 6-methyl-3-oxo-octanoyl-ACP:NADP+ oxidoreductase (rxn05364_c0), EC 1.1.1.0
   6-methyl-3-oxo-octanoyl-ACP + NADPH + H+ → 6-methyl-3-hydroxy-octanoyl-ACP + NADP  (cytosol_0)
   Genes: unknown gene

265. 6-methyl-3-hydroxy-octanoyl-ACP hydro-lyase (rxn05365_c0), EC 4.2.1.0
   6-methyl-3-hydroxy-octanoyl-ACP → H2O + 6-methyl-trans-oct-2-enoyl-ACP  (cytosol_0)
   Genes: unknown gene

266. 6-methyl-trans-oct-2-enoyl-ACP:NAD+ oxidoreductase (A-specific) (rxn05434_c0), EC 1.3.1.0
   NADH + H+ + 6-methyl-trans-oct-2-enoyl-ACP → NAD + 6-methyl-octanoyl-ACP  (cytosol_0)
   Genes: fig|287.6657.peg.3442

267. 3-Oxooctodecanoyl-ACP:malonyl-[acyl-carrier-protein] C-acyltransferase (decarboxylating) (rxn05460_c0), EC 2.3.1.0
   hexadecanoyl-acp + Malonyl-acyl-carrierprotein- → CO2 + ACP + 3-Oxooctodecanoyl-ACP  (cytosol_0)
   Genes: (fig|287.6657.peg.2156 or fig|287.6657.peg.3958) and unknown gene

268. 8-methyl-nonanoyl-ACP:malonyl-[acyl-carrier-protein] C-acyltransferase (decarboxylating) (rxn05421_c0), EC 2.3.1.0
   Malonyl-acyl-carrierprotein- + 8-methyl-nonanoyl-ACP → CO2 + ACP + 10-methyl-3-oxo-undecanoyl-ACP  (cytosol_0)
   Genes: unknown gene and (fig|287.6657.peg.2156 or fig|287.6657.peg.3958)

269. 10-methyl-undecanoyl-ACP:malonyl-[acyl-carrier-protein] C-acyltransferase (decarboxylating) (rxn05425_c0), EC 2.3.1.0
   Malonyl-acyl-carrierprotein- + 10-methyl-undecanoyl-ACP → CO2 + ACP + 12-methyl-3-oxo-tridecanoyl-ACP  (cytosol_0)
   Genes: (fig|287.6657.peg.3958 or fig|287.6657.peg.2156) and unknown gene

270. 5-methyl-3-oxo-hexanoyl-ACP:NADP+ oxidoreductase (rxn05385_c0), EC 1.1.1.0
   NADPH + 5-methyl-3-oxo-hexanoyl-ACP + H+ → 5-methyl-3-hydroxy-hexanoyl-ACP + NADP  (cytosol_0)
   Genes: unknown gene

271. 5-methyl-3-hydroxy-hexanoyl-ACP hydro-lyase (rxn05386_c0), EC 4.2.1.0
   5-methyl-3-hydroxy-hexanoyl-ACP → 5-methyl-trans-hex-2-enoyl-ACP + H2O  (cytosol_0)
   Genes: unknown gene

272. 5-methyl-trans-hex-2-enoyl-ACP:NAD+ oxidoreductase (A-specific) (rxn05439_c0), EC 1.3.1.0
   NADH + H+ + 5-methyl-trans-hex-2-enoyl-ACP → NAD + 5-methyl-hexanoyl-ACP  (cytosol_0)
   Genes: fig|287.6657.peg.3442

273. 4-methyl-3-oxo-hexanoyl-ACP:NADP+ oxidoreductase (rxn05360_c0), EC 1.1.1.0
   H+ + 4-methyl-3-oxo-hexanoyl-ACP + NADPH → 4-methyl-3-hydroxy-hexanoyl-ACP + NADP  (cytosol_0)
   Genes: unknown gene

274. 4-methyl-3-hydroxy-hexanoyl-ACP hydro-lyase (rxn05361_c0), EC 4.2.1.0
   4-methyl-3-hydroxy-hexanoyl-ACP → H2O + 4-methyl-trans-hex-2-enoyl-ACP  (cytosol_0)
   Genes: unknown gene

275. 4-methyl-trans-hex-2-enoyl-ACP:NAD+ oxidoreductase (A-specific) (rxn05433_c0), EC 1.3.1.0
   NADH + H+ + 4-methyl-trans-hex-2-enoyl-ACP → NAD + 4-methyl-hexanoyl-ACP  (cytosol_0)
   Genes: fig|287.6657.peg.3442

276. citrate hydroxymutase (rxn00973_c0), EC 4.2.1.3
   Citrate ⇌ Isocitrate  (cytosol_0)
   Genes: unknown gene and fig|287.6657.peg.3465 and fig|287.6657.peg.3718 and (fig|287.6657.peg.3465 or fig|287.6657.peg.3718) and unknown gene